Zeatin biosynthesis in Campylobacter hominis (strain ATCC BAA-381 / LMG 19568 / NCTC 13146 / CH001A)
Subsystem of Path2Models BMID000000141160, a genome-scale metabolic model of Campylobacter hominis (strain ATCC BAA-381 / LMG 19568 / NCTC 13146 / CH001A). It holds 1 reaction and 1 gene.
The model assigns no subsystems; reactions are grouped by the KEGG pathway of their KEGG reaction, so a group may be only a fragment of its pathway. Arrows are two-way because the pipeline did not curate directions.

1. delta2-isopentenyl-diphosphate:tRNA isopentenyltransferase (MNXR59223_i), EC 2.5.1.75, 2.5.1.8
   Dimethylallyl diphosphate + polynucleotide <=> diphosphate(3-) + tRNA containing 6-isopentenyladenosine  (intracellular)
   Genes: CHAB381_1775
   KEGG R01122